Ubiquinone and other terpenoid-quinone biosynthesis in Photorhabdus asymbiotica
Subsystem of 291112.3 (emmamglass/ProbioticsAndWomensHealth), a genome-scale metabolic model of Photorhabdus asymbiotica. It holds 31 reactions and 44 genes.
The model file names no subsystems; reactions are grouped by the subsystem or pathway that their identifiers have in BiGG, VMH, KEGG or MetaCyc, so a group may be only a fragment of its pathway.
Identifiers like pay:PAU_01158 are KEGG genes, often of other species, which seem to stand in for this genome's matching genes.

reaction | equation | compartment | EC | gene rule | PMID
rxn03394_c: rxn03394 | O2 + 2-Octaprenylphenol + NADPH + H+ → 2-Octaprenyl-6-hydroxyphenol + H2O + NADP | cytosol | 1.14.13.- | pay:PAU_01158 | -
rxn03395_c: S-Adenosyl-L-Methionine:3-(All-Trans-Octaprenyl)Benzene-1,2-Diol 2-O-Methyltransferase | S-Adenosyl-L-methionine + 2-Octaprenyl-6-hydroxyphenol ⇌ 2-Octaprenyl-6-methoxyphenol + S-Adenosyl-homocysteine + H+ | cytosol | 2.1.1.222 | pay:PAU_01557 or mib:UY43_C0001G0589 or naf:GQ61_08265 or deh:cbdbA631 or sphm:G432_17560 or dcb:C3Y92_02470 or frx:F7310_01810 | -
rxn32357_c: R05614 | 2-Octaprenyl-3-methyl-5-hydroxy-6-methoxy-1,4-benzoquinone + S-Adenosyl-L-methionine ⇌ Ubiquinone-8 + S-Adenosyl-homocysteine + 3 H+ | cytosol | 2.1.1.64 | pay:PAU_01557 or mib:UY43_C0001G0589 or naf:GQ61_08265 or deh:cbdbA631 or sphm:G432_17560 or dcb:C3Y92_02470 or frx:F7310_01810 | -
rxn33220_c: S-Adenosyl-L-Methionine:3-Polyprenylcatechol 1-O-Methyltransferase; | S-Adenosyl-L-methionine + 3-Polyprenylcatechol ⇌ 2-Polyprenyl-6-methoxyphenol + S-Adenosyl-homocysteine + H+ | cytosol | 2.1.1.-, 2.1.1.222 | pay:PAU_01557 or mib:UY43_C0001G0589 or naf:GQ61_08265 or deh:cbdbA631 or sphm:G432_17560 or dcb:C3Y92_02470 or frx:F7310_01810 | -
rxn15785_c: R08781 | 2-Polyprenyl-3-methyl-5-hydroxy-6-methoxy-1,4-benzoquinone + S-Adenosyl-L-methionine ⇌ S-Adenosyl-homocysteine + Q | cytosol | 2.1.1.114, 2.1.1.64 | pay:PAU_01557 or mib:UY43_C0001G0589 or naf:GQ61_08265 or deh:cbdbA631 or sphm:G432_17560 or dcb:C3Y92_02470 or frx:F7310_01810 | -
rxn15783_c: R08774 | 2-Polyprenyl-6-methoxy-1,4-benzoquinone + S-Adenosyl-L-methionine ⇌ 2-Polyprenyl-3-methyl-6-methoxy-1,4-benzoquinone + S-Adenosyl-homocysteine + H+ | cytosol | 2.1.1.201 | pay:PAU_02373 or buy:D8S85_20435 or pay:PAU_03884 or nwr:E3U44_02470 or phw:G7075_19125 or ppac:PAP_00210 | -
rxn06831_c: S-Adenosyl-L-Methione:Demethylmenaquinone Methyltransferase | 2dmmq7 + S-Adenosyl-L-methionine ⇌ mql7 + S-Adenosyl-homocysteine + H+ | cytosol | 2.1.1.163 | pay:PAU_02373 or buy:D8S85_20435 or pay:PAU_03884 or nwr:E3U44_02470 or phw:G7075_19125 or ppac:PAP_00210 | -
rxn16584_c: S-adenosyl-L-methione:demethylmenaquinol methyltransferase | Demethylmenaquinol + S-Adenosyl-L-methionine ⇌ Menaquinol + S-Adenosyl-homocysteine + H+ | cytosol | 2.1.1.163 | pay:PAU_02373 or buy:D8S85_20435 or pay:PAU_03884 or nwr:E3U44_02470 or phw:G7075_19125 or ppac:PAP_00210 | -
rxn11156_c: Nadh:Menaquinone Oxidoreductase | NADH + H+ + mql7 ⇌ NAD + Menaquinol | cytosol | 1.6.5.2 | dat:HRM2_16600 or dgi:Desgi_2643 or rsp:RSP_3025 or esj:SJ05684_b55300 or pay:PAU_02604 | -
rxn15784_c: R08775 | NADPH + O2 + 2-Polyprenyl-3-methyl-6-methoxy-1,4-benzoquinone ⇌ 2-Polyprenyl-3-methyl-5-hydroxy-6-methoxy-1,4-benzoquinone + H2O + NADP | cytosol | 1.14.13.- | pay:PAU_03144 | -
rxn15782_c: R08773 | O2 + 2-Polyprenyl-6-methoxyphenol ⇌ 2-Polyprenyl-6-methoxy-1,4-benzoquinone + H2O | cytosol | 1.14.13.- | pay:PAU_01157 | -
rxn32466_c: 2-polyprenylphenol,NADPH:oxygen oxidoreductase (6-hydroxylating) | 2-Polyprenylphenol + NADPH + O2 + H+ ⇌ 3-Polyprenylcatechol + H2O + NADP | cytosol | - | pay:PAU_01158 | -
rxn33766_c: 4-hydroxy-3-polyprenylbenzoate carboxy-lyase | CO2 + 2-Polyprenylphenol ⇌ 4-Hydroxy-3-polyprenylbenzoate + H+ | cytosol | 4.1.1.- | pay:PAU_01458 or pay:PAU_03876 | -
rxn11643_c: Polyisopentenylpyrolinate:4-hydroxybenzoate nonaprenyltransferase | Polyprenyl diphosphate + 4-Hydroxybenzoate ⇌ PPi + H+ + 4-Hydroxy-3-polyprenylbenzoate | cytosol | 2.5.1.-, 2.5.1.39 | pay:PAU_03930 or gpb:HDN1F_02370 | -
rxn03397_c | 2-Octaprenyl-6-methoxy-1,4-benzoquinone + S-Adenosyl-L-methionine → 2-Octaprenyl-3-methyl-6-methoxy-1,4-benzoquinone + S-Adenosyl-homocysteine + H+ | cytosol | 2.1.1.201 | pay:PAU_02373 or buy:D8S85_20435 or pay:PAU_03884 or nwr:E3U44_02470 or phw:G7075_19125 or ppac:PAP_00210 | -
rxn04139_c: 2-Octaprenyl-3-Methyl-6-Methoxy-1,4-Benzoquinone ,Nadph2:Oxygen Oxidoreductase | NADPH + O2 + 3 H+ + 2-Octaprenyl-3-methyl-6-methoxy-1,4-benzoquinone → 2-Octaprenyl-3-methyl-5-hydroxy-6-methoxy-1,4-benzoquinone + H2O + NADP | cytosol | 1.14.13.- | pay:PAU_03144 | -
rxn19940_c: Menf | Chorismate ⇌ Isochorismate | cytosol | 5.4.4.2, 5.4.99.6 | plu:plu3074 or pay:PAU_00892 | -
rxn17648_c: Sephchc Synthase | 2-Oxoglutarate + H+ + Isochorismate → CO2 + 2-Succinyl-5-enolpyruvyl-6-hydroxy-3-cyclohexene-1-carboxylate | cytosol | 2.2.1.9 | pay:PAU_01538 | -
rxn25492_c: 5-Enolpyruvoyl-6-Hydroxy-2-Succinylcyclohex-3-Ene-1-Carboxylate Pyruvate-Lyase [(1R,6R)-6-Hydroxy-2-Succinylcyclohexa-2,4-Diene-1-Carboxylate-Forming] | 2-Succinyl-5-enolpyruvyl-6-hydroxy-3-cyclohexene-1-carboxylate → Pyruvate + SHCHC | cytosol | 4.2.99.20 | pay:PAU_01539 or sac:SACOL1053 or bww:bwei_0027 | -
rxn20471_c: (1R,6R)-6-hydroxy-2-succinylcyclohexa-2,4-diene-1-carboxylate hydrolyase (2-succinylbenzoate-forming) | SHCHC → Succinylbenzoate + H2O | cytosol | 4.2.1.113 | pay:PAU_01541 | -
rxn02831_c: O-Succinylbenzoate:CoA ligase (AMP-forming) | Succinylbenzoate + ATP + CoA → Succinylbenzoyl-CoA + PPi + AMP + H+ | cytosol | 6.2.1.26 | pay:PAU_01542 | -
rxn32673_c: Naphthoate Synthase | H+ + Succinylbenzoyl-CoA ⇌ H2O + 1,4-Dihydroxy-2-naphthoyl-CoA | cytosol | 4.1.3.36 | pay:PAU_01540 | -
rxn25494_c: 1,4-dihydroxy-2-naphthoyl-CoA hydrolase | 1,4-Dihydroxy-2-naphthoyl-CoA + H2O → 1-4-Dihydroxy-2-naphthoate + CoA + H+ | cytosol | 3.1.2.28 | pay:PAU_01905 | -
rxn04673_c: rxn04673 | Phytyl diphosphate + 1-4-Dihydroxy-2-naphthoate → Demethylphylloquinone + CO2 + PPi + 2 H+ | cytosol | 2.5.1.- | pay:PAU_04252 | -
rxn04674_c: rxn04674 | Demethylphylloquinone + S-Adenosyl-L-methionine → Vitamin K1 + S-Adenosyl-homocysteine + H+ | cytosol | 2.1.1.163 | pay:PAU_02373 or buy:D8S85_20435 or pay:PAU_03884 or nwr:E3U44_02470 or phw:G7075_19125 or ppac:PAP_00210 | -
rxn23800_c: RXN-2562 | delta-Tocopherol + S-Adenosyl-L-methionine → beta-Tocopherol + S-Adenosyl-homocysteine + H+ | cytosol | 2.1.1.95 | sphb:EP837_02656 | -
rxn27334_c: S-adenosyl-L-methionine:gamma-tocopherol 5-O-methyltransferase | gamma-Tocopherol + S-Adenosyl-L-methionine → Vitamin E + S-Adenosyl-homocysteine + H+ | cytosol | 2.1.1.95 | sphb:EP837_02656 | -
rxn37937_c: Tyrosine Transaminase | L-Tyrosine + 2-Oxoglutarate ⇌ L-Glutamate + p-hydroxyphenylpyruvate | cytosol | 2.6.1.1, 2.6.1.5, 2.6.1.57 | pay:PAU_02766 or pay:PAU_03911 or pay:PAU_02875 or pay:PAU_00616 | -
rxn00965_c: 4-Hydroxybenzoyl-CoA hydrolase | H2O + 4-Hydroxybenzoyl-CoA → CoA + H+ + 4-Hydroxybenzoate | cytosol | 3.1.2.23 | hja:BST95_18820 or pnp:IJ22_51850 | -
rxn03893_c: All-Trans-Octaprenyl-Diphosphate:4-Hydroxybenzoate 3-Octaprenyltransferase | 4-Hydroxybenzoate + Farnesylfarnesylgeraniol → 3-Octaprenyl-4-hydroxybenzoate + PPi + H+ | cytosol | 2.5.1.-, 2.5.1.39 | pay:PAU_03930 or gpb:HDN1F_02370 | -
rxn00966_c: chorismate pyruvate-lyase (4-hydroxybenzoate-forming) | Chorismate → Pyruvate + 4-Hydroxybenzoate | cytosol | 4.1.3.40 | pay:PAU_03931 | -